Reactions with no subsystem in Mycolicibacterium smegmatis MC2 155
Subsystem of No description (dengxiao01/model_contorl), a genome-scale metabolic model of Mycolicibacterium smegmatis MC2 155. It holds 139 reactions and 113 genes.

- 2 H(+) + 2 ATP ⇌ P(1),P(6)-bis(5'-adenosyl) hexaphosphate + H2O in the generic compartment 1. mnxr113278 (EC 3.6.1.61), encoded by mutT1;MSMEG_2390;MSMEI_2330.
- (2S)-2-isopropylmalate ⇌ (2R,3S)-3-isopropylmalate in the generic compartment 1. mnxr113536 (EC 4.2.1.33), encoded by leuC;MSMEG_6854;MSMEI_6671 or leuD;MSMEG_6853;MSMEI_6670.
- 3',3'-c-di-AMP + 2 diphosphate ⇌ 2 ATP in the generic compartment 1. mnxr113698 (EC 2.7.7.85), encoded by disA;MSMEG_6080;MSMEI_5920.
- mycothiol S-conjugate + H2O ⇌ 1D-myo-inositol 2-amino-2-deoxy-alpha-D-glucopyranoside + an N-acetyl-L-cysteine-S-conjugate in the generic compartment 1. mnxr113943 (EC 3.5.1.115), encoded by mca;MSMEG_5261;MSMEI_5123.
- 2 CO2 + heme b + 4 H2O ⇌ 2 H(+) + Fe-coproporphyrin III + 2 H2O2 in the generic compartment 1. mnxr114816 (EC 1.3.98.5), encoded by chdC;MSMEG_2782;MSMEI_2713.
- NADH + H(+) + phenol + O2 ⇌ hydroquinone + NAD(+) + H2O in the generic compartment 1. mnxr121005, encoded by mimA;MSMEG_1971;MSMEI_1927 or mimC;MSMEG_1973;MSMEI_1929.
- NADH + butan-2-one + H(+) + O2 ⇌ 1-hydroxy-2-butanone + NAD(+) + H2O in the generic compartment 1. mnxr121008, encoded by mimA;MSMEG_1971;MSMEI_1927 or mimC;MSMEG_1973;MSMEI_1929.
- NADH + (2E)-dodecenoyl-CoA + H(+) ⇌ dodecanoyl-CoA + NAD(+) in the generic compartment 1. mnxr152820 (EC 1.3.1.9), encoded by inhA;MSMEG_3151;MSMEI_3070.
- oxidized [electron-transfer flavoprotein] + dodecanoyl-CoA ⇌ reduced [electron-transfer flavoprotein] + (2E)-dodecenoyl-CoA in the generic compartment 1. mnxr169031, encoded by fadE5;MSMEG_0406;MSMEI_0396.
- oxidized [electron-transfer flavoprotein] + a medium-chain 2,3-saturated fatty acyl-CoA ⇌ reduced [electron-transfer flavoprotein] + a medium-chain trans-(2E)-enoyl-CoA in the generic compartment 1. mnxr165668 (EC 1.3.8.7), encoded by fadE5;MSMEG_0406;MSMEI_0396.
- oxidized [electron-transfer flavoprotein] + a long-chain 2,3-saturated fatty acyl-CoA ⇌ reduced [electron-transfer flavoprotein] + a long-chain (2E)-enoyl-CoA in the generic compartment 1. mnxr165899 (EC 1.3.8.8), encoded by fadE5;MSMEG_0406;MSMEI_0396.
- oxidized [electron-transfer flavoprotein] + butanoyl-CoA ⇌ reduced [electron-transfer flavoprotein] + (2E)-butenoyl-CoA in the generic compartment 1. mnxr166316 (EC 1.3.8.1), encoded by fadE5;MSMEG_0406;MSMEI_0396.
- oxidized [electron-transfer flavoprotein] + hexadecanoyl-CoA ⇌ reduced [electron-transfer flavoprotein] + (2E)-hexadecenoyl-CoA in the generic compartment 1. mnxr168347, encoded by fadE5;MSMEG_0406;MSMEI_0396.
- oxidized [electron-transfer flavoprotein] + hexanoyl-CoA ⇌ reduced [electron-transfer flavoprotein] + (2E)-hexenoyl-CoA in the generic compartment 1. mnxr168350, encoded by fadE5;MSMEG_0406;MSMEI_0396.
- oxidized [electron-transfer flavoprotein] + a short-chain 2,3-saturated fatty acyl-CoA ⇌ reduced [electron-transfer flavoprotein] + a short-chain (2E)-enoyl-CoA in the generic compartment 1. mnxr169010 (EC 1.3.8.1), encoded by fadE5;MSMEG_0406;MSMEI_0396.
- oxidized [electron-transfer flavoprotein] + octadecanoyl-CoA ⇌ reduced [electron-transfer flavoprotein] + (2E)-octadecenoyl-CoA in the generic compartment 1. mnxr169020, encoded by fadE5;MSMEG_0406;MSMEI_0396.
- oxidized [electron-transfer flavoprotein] + decanoyl-CoA ⇌ reduced [electron-transfer flavoprotein] + (2E)-decenoyl-CoA in the generic compartment 1. mnxr169156, encoded by fadE5;MSMEG_0406;MSMEI_0396.
- a (2E)-enoyl-[ACP] + NADH ⇌ a 2,3-saturated acyl-[ACP] + NAD(+) in the generic compartment 1. mnxr165397 (EC 1.3.1.9), encoded by inhA;MSMEG_3151;MSMEI_3070.
- NADH + a (2E)-enoyl-CoA ⇌ a 2,3-saturated acyl-CoA + NAD(+) in the generic compartment 1. mnxr165933 (EC 1.3.1.44), encoded by inhA;MSMEG_3151;MSMEI_3070.
- N(6)-acetyl-L-lysyl-[protein] + NAD(+) + H2O ⇌ L-lysyl-[protein] + nicotinamide + 2''-O-acetyl-ADP-D-ribose in the generic compartment 1. mnxr168371 (EC 2.3.1.286), encoded by sir2;cobB;npdA;MSMEG_5175;MSMEI_5041.
- octanoyl-[ACP] + L-lysyl-[protein] ⇌ holo-[ACP] + N(6)-octanoyl-L-lysyl-[protein] in the generic compartment 1. mnxr165895 (EC 2.3.1.181), encoded by lipB;MSMEG_4285;MSMEI_4184.
- holo-[ACP] + adenosine 3',5'-bisphosphate ⇌ apo-[ACP] + CoA in the generic compartment 1. mnxr165507 (EC 2.7.8.7), encoded by acpS;MSMEG_4756;MSMEI_4636.
- holo-[ACP] + malonyl-CoA ⇌ CoA + carboxyacetyl-[acyl-carrier protein] in the generic compartment 1. mnxr168056 (EC 2.3.1.39), encoded by fabD;MSMEG_4325;MSMEI_4225.
- holo-[ACP] + CO2 + (S)-8-amino-7-oxononanoate ⇌ 6-carboxyhexanoyl-[ACP] + L-alanine in the generic compartment 1. mnxr168152 (EC 2.3.1.47), encoded by bioF;MSMEG_3189;MSMEI_3107.
- tRNA(Ala) + L-alanine + ATP ⇌ diphosphate + AMP + L-Alanyl-tRNA(Ala) in the generic compartment 1. mnxr165537 (EC 6.1.1.7), encoded by alaS;MSMEG_3025;MSMEI_2950.
- a long-chain fatty acyl-[ACP] + diphosphate + AMP ⇌ holo-[ACP] + ATP + a long-chain fatty acid in the generic compartment 1. mnxr168702 (EC 6.2.1.20), encoded by fadD32;MSMEG_6393;MSMEI_6225 or mbtM;fadD33;MSMEG_2131;MSMEI_2082.
- holo-[ACP] + dodecanoyl-AMP ⇌ Dodecanoyl-[acyl-carrier protein] + AMP in the generic compartment 1. mnxr168891, encoded by mbtM;fadD33;MSMEG_2131;MSMEI_2082.
- holo-[ACP] + ATP + dodecanoate ⇌ diphosphate + Dodecanoyl-[acyl-carrier protein] + AMP in the generic compartment 1. mnxr172009, encoded by mbtM;fadD33;MSMEG_2131;MSMEI_2082.
- a medium-chain fatty acyl-[ACP] + diphosphate + AMP ⇌ holo-[ACP] + ATP + a medium chain fatty acid in the generic compartment 1. mnxr169508 (EC 6.2.1.47), encoded by mbtM;fadD33;MSMEG_2131;MSMEI_2082.
- hexadecanoyl-[ACP] + AMP ⇌ holo-[ACP] + hexadecanoyl-AMP in the generic compartment 1. mnxr172010, encoded by mbtM;fadD33;MSMEG_2131;MSMEI_2082.
- hexadecanoate + holo-[ACP] + ATP ⇌ hexadecanoyl-[ACP] + diphosphate + AMP in the generic compartment 1. mnxr172011, encoded by mbtM;fadD33;MSMEG_2131;MSMEI_2082.
- 2 oxidized [2Fe-2S]-[ferredoxin] + [[Fe-S] cluster scaffold protein carrying a second [4Fe-4S](2+) cluster] + N(6)-octanoyl-L-lysyl-[protein] + 2 (S)-S-adenosyl-L-methionine ⇌ 2 reduced [2Fe-2S]-[ferredoxin] + (R)-N(6)-dihydrolipoyl-L-lysyl-[protein] + [[Fe-S] cluster scaffold protein] + 2 5'-deoxyadenosine + 2 hydrogen sulfide + 4 Fe(3+) + 2 L-methionine in the generic compartment 1. mnxr165815 (EC 2.8.1.8), encoded by lipA;MSMEG_4286;MSMEI_4185.
- (4R,5S)-dethiobiotin + 2 reduced [2Fe-2S]-[ferredoxin] + [sulfur carrier]-SH + 2 (S)-S-adenosyl-L-methionine ⇌ 2 oxidized [2Fe-2S]-[ferredoxin] + [sulfur carrier]-H + 2 5'-deoxyadenosine + biotin + 2 L-methionine in the generic compartment 1. mnxr166186 (EC 2.8.1.6), encoded by bioB;MSMEG_3194;MSMEI_3112.
- 2 oxidized [2Fe-2S]-[ferredoxin] + 9alpha-hydroxyandrosta-1,4-diene-3,17-dione + H2O ⇌ 2 reduced [2Fe-2S]-[ferredoxin] + androsta-1,4-diene-3,17-dione + O2 in the generic compartment 1. mnxr166756 (EC 1.14.15.30), encoded by kshA;MSMEG_5925;MSMEI_5766 or kshB;hmp;MSMEG_6039;MSMEI_5878.
- 2 oxidized [2Fe-2S]-[ferredoxin] + 2-methyladenosine(2503) in 23S rRNA + S-adenosyl-L-homocysteine + 5'-deoxyadenosine + L-methionine ⇌ 2 reduced [2Fe-2S]-[ferredoxin] + adenosine(2503) in 23S rRNA + 2 (S)-S-adenosyl-L-methionine in the generic compartment 1. mnxr168241 (EC 2.1.1.192), encoded by rlmN;MSMEG_2545;MSMEI_2485.
- 2 oxidized [2Fe-2S]-[ferredoxin] + 2-methyladenosine(37) in tRNA + S-adenosyl-L-homocysteine + 5'-deoxyadenosine + L-methionine ⇌ 2 reduced [2Fe-2S]-[ferredoxin] + adenosine(37) in tRNA + 2 (S)-S-adenosyl-L-methionine in the generic compartment 1. mnxr168323 (EC 2.1.1.192), encoded by rlmN;MSMEG_2545;MSMEI_2485.
- (25R)-3-oxocholest-4-en-26-oate + 6 oxidized [2Fe-2S]-[ferredoxin] + 4 H2O ⇌ 6 reduced [2Fe-2S]-[ferredoxin] + 3 O2 + cholest-4-en-3-one in the generic compartment 1. mnxr169423 (EC 1.14.15.28), encoded by cyp142;cyp142A2;MSMEG_5918.
- 6 oxidized [2Fe-2S]-[ferredoxin] + (25S)-3-oxocholest-4-en-26-oate + 4 H2O ⇌ 6 reduced [2Fe-2S]-[ferredoxin] + 3 O2 + cholest-4-en-3-one in the generic compartment 1. mnxr169709 (EC 1.14.15.29), encoded by cyp125;cyp125A3;MSMEG_5995.
- adenosine(37) in tRNA + dimethylallyl diphosphate ⇌ N(6)-dimethylallyladenosine(37) in tRNA + diphosphate in the generic compartment 1. mnxr166489 (EC 2.5.1.75), encoded by miaA;MSMEG_2734;MSMEI_2667.
- N(6)-dimethylallyladenosine(37) in tRNA + [sulfur carrier]-SH + 2 (S)-S-adenosyl-L-methionine + AH2 ⇌ 2-methylsulfanyl-N(6)-dimethylallyladenosine(37) in tRNA + [sulfur carrier]-H + S-adenosyl-L-homocysteine + 5'-deoxyadenosine + A + L-methionine in the generic compartment 1. mnxr167258 (EC 2.8.4.3), encoded by miaB;MSMEG_2729;MSMEI_2662.
- (S)-S-adenosyl-L-methionine + a fatty acid ⇌ S-adenosyl-L-homocysteine + a fatty acid methyl ester in the generic compartment 1. mnxr166250 (EC 2.1.1.15), encoded by mtf2;MSMEI_0386;MSMEG_0393.
- a menaquinol + S-adenosyl-L-homocysteine ⇌ a 2-demethylmenaquinol + (S)-S-adenosyl-L-methionine in the generic compartment 1. mnxr168197 (EC 2.1.1.163), encoded by menG;MSMEG_1115;MSMEI_1083.
- L-glutaminyl-[peptide chain release factor] + (S)-S-adenosyl-L-methionine ⇌ N(5)-methyl-L-glutaminyl-[peptide chain release factor] + S-adenosyl-L-homocysteine in the generic compartment 1. mnxr168236 (EC 2.1.1.297), encoded by prmC;MSMEG_4949;MSMEI_4821.
- cytidine(1402) in 16S rRNA + (S)-S-adenosyl-L-methionine ⇌ N(4)-methylcytidine(1402) in 16S rRNA + S-adenosyl-L-homocysteine in the generic compartment 1. mnxr168244 (EC 2.1.1.199), encoded by rsmH;mraW;MSMEG_4235;MSMEI_4135.
- (8S)-3',8-cyclo-7,8-dihydroguanosine 5'-triphosphate + 5'-deoxyadenosine + A + L-methionine ⇌ (S)-S-adenosyl-L-methionine + GTP + AH2 in the generic compartment 1. mnxr169382 (EC 4.1.99.22), encoded by moaA;MSMEG_5698;MSMEI_5547.
- (S)-S-adenosyl-L-methionine + [mycofactocin precursor peptide]-C-terminal glycyl-L-valyl-L-tyrosine ⇌ 5'-deoxyadenosine + [mycofactocin precursor peptide]-C-terminal glycyl-N-{[2-(4-hydroxyphenyl)ethenyl]-3-methylbutanamide} + CO2 + L-methionine in the generic compartment 1. mnxr194445, encoded by mftC;MSMEG_1423.
- (S)-S-adenosyl-L-methionine + AH2 + [mycofactocin precursor peptide]-C-terminal glycyl-N-{[2-(4-hydroxyphenyl)ethenyl]-3-methylbutanamide} ⇌ 5'-deoxyadenosine + [mycofactocin precursor peptide]-C-terminal glycyl-N-{5-[(4-hydroxyphenyl)methyl]-4,4-dimethyl-2-oxopyrrolidin-3-yl}acetamide + A + L-methionine in the generic compartment 1. mnxr194446, encoded by mftC;MSMEG_1423.
- 3-amino-5-[(4-hydroxyphenyl)methyl]-4,4-dimethyl-2-pyrrolidin-2-one + [mycofactocin precursor peptide]-C-terminal glycine ⇌ [mycofactocin precursor peptide]-C-terminal glycyl-N-{5-[(4-hydroxyphenyl)methyl]-4,4-dimethyl-2-oxopyrrolidin-3-yl}acetamide + H2O in the generic compartment 1. mnxr194447, encoded by mftE;MSMEG_1425.
- AH2 + a 3-oxo-Delta(1)-steroid ⇌ A + a 3-oxosteroid in the generic compartment 1. mnxr165591 (EC 1.3.99.4), encoded by ksdD;MSMEG_5941;MSMEI_5781.
- S-(hercyn-2-yl)-L-cysteine S-oxide + AH2 ⇌ pyruvate + A + NH4(+) + ergothioneine in the generic compartment 1. mnxr168203 (EC 4.4.1.36), encoded by egtE;MSMEG_6246;MSMEI_6085.
- [dihydrolipoyllysine-residue acetyltransferase]-(R)-N(6)-lipoyl-L-lysine + pyruvate ⇌ [dihydrolipoyllysine-residue acetyltransferase]-(R)-N(6)-(S(8)-acetyldihydrolipoyl)-L-lysine + CO2 in the generic compartment 1. mnxr166005 (EC 1.2.4.1), encoded by aceE;MSMEG_4323;MSMEI_4223.
- L-cysteinyl-[protein] + 2-thiouridine(34) in tRNA + diphosphate + A + AMP ⇌ S-sulfanyl-L-cysteinyl-[protein] + uridine(34) in tRNA + AH2 + ATP in the generic compartment 1. mnxr168982 (EC 2.8.1.13), encoded by mnmA;trmU;MSMEG_2358;MSMEI_2298.
- AH2 + menaquinone-9 ⇌ A + beta-dihydromenaquinone-9 in the generic compartment 1. mnxr169764 (EC 1.3.99.38), encoded by menJ;MSMEG_1132;MSMEI_1100.
- AH2 + a 3-oxo-Delta(1,4)-steroid ⇌ A + a 3-oxo-Delta(4)-steroid in the generic compartment 1. mnxr169989, encoded by ksdD;MSMEG_5941;MSMEI_5781.
- AH2 + H2O2 ⇌ A + 2 H2O in the generic compartment 1. mnxr189470 (EC 1.11.1.21), encoded by katG1;MSMEG_6384;MSMEI_6216 or katG2;katH;MSMEG_3461;MSMEI_3380 or katG3;katG;MSMEG_3729;MSMEI_3640.
- 3-[(3aS,4S,5R,7aS)-5-hydroxy-7a-methyl-1-oxo-octahydro-1H-inden-4-yl]propanoyl-CoA + A ⇌ AH2 + (2E)-3-[(3aS,4S,5R,7aS)-5-hydroxy-7a-methyl-1-oxo-octahydro-1H-inden-4-yl]prop-2-enoyl-CoA in the generic compartment 1. mnxr194600, encoded by ipdE1;MSMEG_6012 or ipdE2;MSMEG_6016.
- [prokaryotic ubiquitin-like protein]-C-terminal-L-glutamate + NH4(+) ⇌ [prokaryotic ubiquitin-like protein]-C-terminal-L-glutamine + H2O in the generic compartment 1. mnxr169122 (EC 3.5.1.119), encoded by dop;MSMEG_3897;MSMEI_3807.
- pre-mycofactocin + NH4(+) + H2O2 ⇌ 3-amino-5-[(4-hydroxyphenyl)methyl]-4,4-dimethyl-2-pyrrolidin-2-one + O2 + H2O in the generic compartment 1. mnxr194448 (EC 1.4.3.26), encoded by mftD;MSMEG_1424.
- adenosine(37) in tRNA + L-threonylcarbamoyladenylate ⇌ N(6)-L-threonylcarbamoyladenosine(37) in tRNA + AMP in the generic compartment 1. mnxr167256 (EC 2.3.1.234), encoded by tsaD;gcp;MSMEG_1580;MSMEI_1542.
- 2 H(+) + 2 Fe(2+) + H2O2 ⇌ 2 Fe(3+) + 2 H2O in the generic compartment 1. mnxr169272, encoded by dps;MSMEG_6467;MSMEI_6295.
- N(6)-succinyl-L-lysyl-[protein] + NAD(+) + H2O ⇌ L-lysyl-[protein] + 2''-O-succinyl-ADP-D-ribose + nicotinamide in the generic compartment 1. mnxr169075, encoded by sir2;cobB;npdA;MSMEG_5175;MSMEI_5041.
- myo-inositol + phosphate ⇌ a myo-inositol phosphate + H2O in the generic compartment 1. mnxr149878 (EC 3.1.3.25), encoded by impA;MSMEG_3210;MSMEI_3128.
- tRNA(n) + a ribonucleoside 5'-diphosphate ⇌ tRNA(n+1) + phosphate in the generic compartment 1. mnxr165416 (EC 2.7.7.56), encoded by rph;MSMEG_4901;MSMEI_4774.
- L-lysyl-tRNA(Lys) + 1,2-diacyl-sn-glycero-3-phospho-(1'-sn-glycerol) ⇌ tRNA(Lys) + 1,2-diacyl-sn-glycero-3-phospho-1'-(3'-O-L-lysyl)-sn-glycerol in the generic compartment 1. mnxr165421 (EC 2.3.2.3), encoded by lysX;lysS2;MSMEG_3796;MSMEI_3707.
- L-lysyl-tRNA(Lys) + diphosphate + AMP ⇌ tRNA(Lys) + L-lysine + ATP in the generic compartment 1. mnxr166108 (EC 6.1.1.6), encoded by lysX;lysS2;MSMEG_3796;MSMEI_3707.
- tRNA(Leu) + L-leucine + ATP ⇌ diphosphate + AMP + L-Leucyl-tRNA(Leu) in the generic compartment 1. mnxr165482 (EC 6.1.1.4), encoded by leuS;MSMEG_6917;MSMEI_6729.
- aldehydo-D-glucose 6-phosphate ⇌ keto-D-fructose 6-phosphate in the generic compartment 1. mnxr165490 (EC 5.3.1.9), encoded by pgi;MSMEG_5541;MSMEI_5387.
- [dihydrolipoyllysine-residue succinyltransferase]-(R)-N(6)-lipoyl-L-lysine + 2-oxoglutarate ⇌ [dihydrolipoyllysine-residue succinyltransferase]-(R)-N(6)-(S(8)-succinyldihydrolipoyl)-L-lysine + CO2 in the generic compartment 1. mnxr165515 (EC 1.2.4.2), encoded by kgd;sucA;MSMEG_5049;MSMEI_4922.
- tRNA(Ser) + ATP + L-serine ⇌ L-seryl-tRNA(Ser) + diphosphate + AMP in the generic compartment 1. mnxr165522 (EC 6.1.1.11), encoded by serS;MSMEG_6413;MSMEI_6245.
- tRNA + a D-alpha-amino acid ⇌ a D-aminoacyl-tRNA + H2O in the generic compartment 1. mnxr165638 (EC 3.1.1.96), encoded by dtd;MSMEG_4291;MSMEI_4190.
- tRNA(Pro) + L-proline + ATP ⇌ diphosphate + AMP + L-Prolyl-tRNA(Pro) in the generic compartment 1. mnxr165659 (EC 6.1.1.15), encoded by proS;MSMEG_2621;MSMEI_2559.
- L-aspartyl-tRNA(Asn) + L-glutamine + ATP + H2O ⇌ ADP + L-glutamate + L-Asparaginyl-tRNA(Asn) + phosphate in the generic compartment 1. mnxr165672 (EC 6.3.5.6), encoded by gatB;MSMEG_2367;MSMEI_2307 or gatC;MSMEG_2364;MSMEI_2304.
- L-glutamyl-tRNA(Gln) + L-glutamine + ATP + H2O ⇌ ADP + L-glutamate + L-Glutaminyl-tRNA(Gln) + phosphate in the generic compartment 1. mnxr165884 (EC 6.3.5.7), encoded by gatB;MSMEG_2367;MSMEI_2307 or gatC;MSMEG_2364;MSMEI_2304.
- tRNA(Glu) + ATP + L-glutamate ⇌ diphosphate + AMP + L-Glutamyl-tRNA(Glu) in the generic compartment 1. mnxr166281 (EC 6.1.1.17), encoded by gltX;MSMEG_2383;MSMEI_2323.
- tRNA(Glu) + (S)-4-amino-5-oxopentanoate + NADP(+) ⇌ L-Glutamyl-tRNA(Glu) + NADPH in the generic compartment 1. mnxr165528 (EC 1.2.1.70), encoded by hemA;MSMEG_0952;MSMEI_0927.
- oxidized coenzyme F420-(gamma-Glu)(n) + GTP + L-glutamate ⇌ oxidized coenzyme F420-(gamma-Glu)(n+1) + GDP + phosphate in the generic compartment 1. mnxr169643, encoded by fbiB;cofE;MSMEG_1829;MSMEI_1786.
- an acyl phosphate + H2O ⇌ a carboxylate + phosphate in the generic compartment 1. mnxr165696 (EC 3.6.1.7), encoded by acyP;MSMEG_2422;MSMEI_2361.
- (R)-N(6)-dihydrolipoyl-L-lysyl-[2-oxoglutarate dehydrogenase complex component E2] + succinyl-CoA ⇌ (R)-N(6)-(S(8)-succinyldihydrolipoyl)-L-lysyl-[2-oxoglutarate dehydrogenase complex component E2] + CoA in the generic compartment 1. mnxr165714 (EC 2.3.1.61), encoded by kgd;sucA;MSMEG_5049;MSMEI_4922.
- an aldehyde + NADPH ⇌ NADP(+) + a primary alcohol in the generic compartment 1. mnxr165769 (EC 1.1.1.2, 1.1.1.71), encoded by adhc1;adh;MSMEG_1037;MSMEI_1007 or adhC2;adh;MSMEG_2317;MSMEI_2258.
- a 3-oxoacyl-[ACP] + NADPH ⇌ a (3R)-hydroxyacyl-[ACP] + NADP(+) in the generic compartment 1. mnxr165875 (EC 1.1.1.100), encoded by mabA;fabG;MSMEG_3150;MSMEI_3069.
- NADP(+) + a (3R)-3-hydroxyacyl-CoA ⇌ a 3-oxoacyl-CoA + NADPH in the generic compartment 1. mnxr166200 (EC 1.1.1.36), encoded by mabA;fabG;MSMEG_3150;MSMEI_3069.
- 3-oxooctanoyl-CoA + H(+) + NADPH ⇌ (3R)-hydroxyoctanoyl-CoA + NADP(+) in the generic compartment 1. mnxr168749, encoded by mabA;fabG;MSMEG_3150;MSMEI_3069.
- a halide anion + a primary alcohol ⇌ 1-haloalkane + H2O in the generic compartment 1. mnxr166000 (EC 3.8.1.5), encoded by dhaA;MSMEG_6837;MSMEI_6656.
- tRNA(Cys) + ATP + L-cysteine ⇌ diphosphate + AMP + L-Cysteinyl-tRNA(Cys) in the generic compartment 1. mnxr165903 (EC 6.1.1.16), encoded by cysS;cysS1;MSMEG_6074;MSMEI_5914.
- O-phospho-L-seryl-[protein] + ADP ⇌ L-seryl-[protein] + ATP in the generic compartment 1. mnxr165918 (EC 2.7.11.1, 2.7.11.11, 2.7.11.12, 2.7.11.13, 2.7.11.17, 2.7.11.21, 2.7.11.22, 2.7.11.24, 2.7.11.25, 2.7.12.1, 2.7.12.2), encoded by pknB;MSMEG_0028;MSMEI_0031 or pknG;MSMEG_0786;MSMEI_0770.
- 3-O-(5'-adenylyl)-L-seryl-[protein] + diphosphate ⇌ L-seryl-[protein] + ATP in the generic compartment 1. mnxr171047, encoded by selO;MSMEG_2445;MSMEI_2384.
- ATP + a ribonucleoside 5'-diphosphate ⇌ ADP + a ribonucleoside 5'-triphosphate in the generic compartment 1. mnxr165929 (EC 2.7.4.6), encoded by ndk;MSMEG_4627;MSMEI_4510.
- RNA(n) + a ribonucleoside 5'-triphosphate ⇌ RNA(n+1) + diphosphate in the generic compartment 1. mnxr166137 (EC 2.7.7.48, 2.7.7.6), encoded by rpoA;MSMEG_1524;MSMEI_1488 or rpoB;MSMEG_1367;MSMEI_1328 or rpoC;MSMEG_1368;MSMEI_1329 or rpoZ;MSMEG_3053;MSMEI_2977.
- RNA(n) + a ribonucleoside 5'-diphosphate ⇌ RNA(n+1) + phosphate in the generic compartment 1. mnxr166188 (EC 2.7.7.8), encoded by pnp;gpsI;MSMEG_2656;MSMEI_2593.
- diphosphate + a ribonucleoside 5'-phosphate ⇌ a ribonucleoside 5'-triphosphate + H2O in the generic compartment 1. mnxr166314 (EC 3.6.1.9), encoded by MSMEG_1811;MSMEI_1767.
- tRNA(Asx) + L-aspartate + ATP ⇌ L-aspartyl-tRNA(Asx) + diphosphate + AMP in the generic compartment 1. mnxr165943 (EC 6.1.1.23), encoded by aspS;MSMEG_3003;MSMEI_2928.
- [glutamine synthetase]-L-tyrosine + ATP ⇌ [glutamine synthetase]-O(4)-(5'-adenylyl)-L-tyrosine + diphosphate in the generic compartment 1. mnxr165954 (EC 2.7.7.42), encoded by glnE;MSMEG_4293;MSMEI_4192.
- [glutamine synthetase]-L-tyrosine + ADP ⇌ [glutamine synthetase]-O(4)-(5'-adenylyl)-L-tyrosine + phosphate in the generic compartment 1. mnxr168388 (EC 2.7.7.89), encoded by glnE;MSMEG_4293;MSMEI_4192.
- tRNA(Arg) + ATP + L-arginine ⇌ diphosphate + AMP + L-Arginyl-tRNA(Arg) in the generic compartment 1. mnxr166084 (EC 6.1.1.19), encoded by argS;MSMEG_4959;MSMEI_4832.
- a 1,2-diacyl-sn-glycero-3-phospho-L-serine ⇌ a 1,2-diacyl-sn-glycero-3-phosphoethanolamine + CO2 in the generic compartment 1. mnxr166110 (EC 4.1.1.65), encoded by psd;MSMEG_0861;MSMEI_0841.
- [thioredoxin]-dithiol + adenosine 5'-phosphosulfate ⇌ [thioredoxin]-disulfide + sulfite + AMP in the generic compartment 1. mnxr166179 (EC 1.8.4.10), encoded by cysH;MSMEG_4528;MSMEI_4415.
- [thioredoxin]-dithiol + a ribonucleoside 5'-diphosphate ⇌ [thioredoxin]-disulfide + a 2'-deoxyribonucleoside 5'-diphosphate + H2O in the generic compartment 1. mnxr166263 (EC 1.17.4.1), encoded by nrdE1;MSMEG_1019;MSMEI_0990 or nrdE2;MSMEG_2299;MSMEI_2241.
- ATP + a 2'-deoxyribonucleoside 5'-diphosphate ⇌ ADP + a 2'-deoxyribonucleoside 5'-triphosphate in the generic compartment 1. mnxr168549 (EC 2.7.4.6), encoded by ndk;MSMEG_4627;MSMEI_4510.
- diphosphate + a 2'-deoxyribonucleoside 5'-phosphate ⇌ a 2'-deoxyribonucleoside 5'-triphosphate + H2O in the generic compartment 1. mnxr168550 (EC 3.6.1.9), encoded by MSMEG_1811;MSMEI_1767.
- [GlcNAc-(1->4)-Mur2Ac(oyl-L-Ala-gamma-D-Glu-L-Lys-D-Ala-D-Ala)](n)-di-trans,octa-cis-undecaprenyl diphosphate + beta-D-GlcNAc-(1->4)-Mur2Ac(oyl-L-Ala-gamma-D-Glu-L-Lys-D-Ala-D-Ala)-di-trans,octa-cis-undecaprenyl diphosphate ⇌ [GlcNAc-(1->4)-Mur2Ac(oyl-L-Ala-gamma-D-Glu-L-Lys-D-Ala-D-Ala)](n+1)-di-trans-octa-cis-undecaprenyl diphosphate + di-trans,octa-cis-undecaprenyl diphosphate in the generic compartment 1. mnxr166295 (EC 2.4.1.129), encoded by ponA1;MSMEG_6900;MSMEI_6716.
- N-formyl-L-methionyl-tRNA(fMet) + (6S)-5,6,7,8-tetrahydrofolate ⇌ L-methionyl-tRNA(fMet) + (6S)-10-formyltetrahydrofolate in the generic compartment 1. mnxr166347 (EC 2.1.2.9), encoded by fmt;MSMEG_3064;MSMEI_2988.
- N-terminal N-formyl-L-methionyl-[peptide] + H2O ⇌ N-terminal L-methionyl-[peptide] + formate in the generic compartment 1. mnxr166349 (EC 3.5.1.88), encoded by def;MSMEG_0832;MSMEI_0813.
- tRNA(Thr) + L-threonine + ATP ⇌ diphosphate + AMP + L-Threonyl-tRNA(Thr) in the generic compartment 1. mnxr166363 (EC 6.1.1.3), encoded by thrS;MSMEG_2931;MSMEI_2857.
- [sulfur-carrier protein ThiS]-C-terminal Gly-NH-CH2-C(O)SH + 2-iminoacetate + 1-deoxy-D-xylulose 5-phosphate ⇌ [sulfur-carrier protein ThiS]-C-terminal Gly-Gly + 2-[(2R,5Z)-2-carboxy-4-methylthiazol-5(2H)-ylidene]ethyl phosphate + 2 H2O in the generic compartment 1. mnxr166478 (EC 2.8.1.10), encoded by thiG;MSMEG_0793;MSMEI_0777.
- (2R)-2-O-(alpha-D-glucopyranosyl)-3-phospho-glycerate + H(+) + ADP ⇌ ADP-alpha-D-glucose + (2R)-3-phosphoglycerate in the generic compartment 1. mnxr166706 (EC 2.4.1.266), encoded by gpgS;MSMEG_5084;MSMEI_4958.
- (2R)-2-O-(alpha-D-glucopyranosyl)-3-phospho-glycerate + a ribonucleoside 5'-diphosphate ⇌ (2R)-3-phosphoglycerate + an NDP-alpha-D-glucose in the generic compartment 1. mnxr169021 (EC 2.4.1.266), encoded by gpgS;MSMEG_5084;MSMEI_4958.
- 28 UDP + 28 H(+) + [beta-D-galactofuranosyl-(1->5)-beta-D-galactofuranosyl-(1->6)]14-beta-D-galactofuranosyl-(1->5)-beta-D-galactofuranosyl-(1->4)-alpha-L-rhamnopyranosyl-(1->3)-N-acetyl-alpha-D-glucosaminyl-diphospho-trans,octa-cis-decaprenol ⇌ 28 UDP-alpha-D-galactofuranose + beta-D-galactofuranosyl-(1->5)-beta-D-galactofuranosyl-(1->4)-alpha-L-rhamnosyl-(1->3)-N-acetyl-alpha-D-glucosaminyl-diphospho-trans,octa-cis-decaprenol in the generic compartment 1. mnxr166969 (EC 2.4.1.288), encoded by glfT2;MSMEG_6403;MSMEI_6235.
- 2 UDP + beta-D-galactofuranosyl-(1->5)-beta-D-galactofuranosyl-(1->4)-alpha-L-rhamnosyl-(1->3)-N-acetyl-alpha-D-glucosaminyl-diphospho-trans,octa-cis-decaprenol + 2 H(+) ⇌ 2 UDP-alpha-D-galactofuranose + alpha-L-rhamnosyl-(1->3)-N-acetyl-alpha-D-glucosaminyl-diphospho-trans,octa-cis-decaprenol in the generic compartment 1. mnxr191561 (EC 2.4.1.287), encoded by glfT1;MSMEG_6367;MSMEI_6199.
- tRNA(Sec) + ATP + L-serine ⇌ L-seryl-tRNA(Sec) + diphosphate + AMP in the generic compartment 1. mnxr168189 (EC 6.1.1.11), encoded by serS;MSMEG_6413;MSMEI_6245.
- [(1->4)-alpha-D-glucosyl](n+2) + phosphate ⇌ [(1->4)-alpha-D-glucosyl](n) + alpha-maltose 1-phosphate in the generic compartment 1. mnxr168204 (EC 2.4.99.16), encoded by glgE;MSMEG_4916;MSMEI_4789.
- diphosphate + tetradecanoyl-AMP ⇌ H(+) + tetradecanoate + ATP in the generic compartment 1. mnxr168386, encoded by fadD32;MSMEG_6393;MSMEI_6225.
- diphosphate + dodecanoyl-AMP ⇌ H(+) + ATP + dodecanoate in the generic compartment 1. mnxr168387, encoded by fadD32;MSMEG_6393;MSMEI_6225 or mbtM;fadD33;MSMEG_2131;MSMEI_2082.
- L-threonyl-[protein] + ATP ⇌ O-phospho-L-threonyl-[protein] + ADP in the generic compartment 1. mnxr168913 (EC 2.7.11.1, 2.7.11.11, 2.7.11.12, 2.7.11.13, 2.7.11.17, 2.7.11.21, 2.7.11.22, 2.7.11.24, 2.7.11.25, 2.7.12.1, 2.7.12.2), encoded by pknB;MSMEG_0028;MSMEI_0031 or pknG;MSMEG_0786;MSMEI_0770.
- a butanoate ester + H2O ⇌ butanoate + an aliphatic alcohol in the generic compartment 1. mnxr169044, encoded by MSMEG_6394;MSMEI_6226.
- a 1,2-diacyl-sn-glycero-3-phospho-[alpha-D-6-acyl-mannopyranosyl-(1<->6)-D-myo-inositol] + CoA ⇌ a 1,2-diacyl-sn-glycero-3-phospho-[alpha-D-mannopyranosyl-(1<->6)-D-myo-inositol] + an acyl-CoA in the generic compartment 1. mnxr169056 (EC 2.3.1.265), encoded by MSMEG_2934;MSMEI_2860.
- GDP + a 1,2-diacyl-sn-glycero-3-phospho-[alpha-D-mannopyranosyl-(1<->6)-D-myo-inositol] ⇌ GDP-alpha-D-mannose + a 1,2-diacyl-sn-glycero-3-phospho-(1D-myo-inositol) in the generic compartment 1. mnxr169049 (EC 2.4.1.345), encoded by pimA;MSMEG_2935;MSMEI_2861.
- dolichyl phosphate + GDP-alpha-D-mannose ⇌ dolichyl beta-D-mannosyl phosphate + GDP in the generic compartment 1. mnxr166131 (EC 2.4.1.83), encoded by ppm1;MSMEG_3859;MSMEI_3769.
- a 1,2-diacyl-sn-glycerol + an acyl-CoA ⇌ CoA + a triacyl-sn-glycerol in the generic compartment 1. mnxr165432 (EC 2.3.1.20), encoded by fbpB;MSMEG_2078;MSMEI_2033.
- a 2,6-O-bis(alpha-D-mannopyranosyl)-1-phosphatidyl-1D-myo-inositol + an acyl-CoA ⇌ 2-O-(alpha-D-mannosyl)-6-O-(6-O-acyl-alpha-D-mannosyl)-1-phosphatidyl-1D-myo-inositol + CoA in the generic compartment 1. mnxr169865 (EC 2.3.1.265), encoded by MSMEG_2934;MSMEI_2860.
- N-terminal S-1,2-diacyl-sn-glyceryl-L-cysteinyl-[lipoprotein] + a glycerophospholipid ⇌ N-acyl-S-1,2-diacyl-sn-glyceryl-L-cysteinyl-[lipoprotein] + a 2-acyl-sn-glycero-3-phospholipid in the generic compartment 1. mnxr169169 (EC 2.3.1.269), encoded by lnt;ppm2;MSMEG_3860.
- glycyl-tRNA(Ala) + H2O ⇌ tRNA(Ala) + glycine in the generic compartment 1. mnxr170128 (EC 3.1.1.96), encoded by dtd;MSMEG_4291;MSMEI_4190.
- L-tyrosyl-[protein] + ATP ⇌ O-(5'-adenylyl)-L-tyrosyl-[protein] + diphosphate in the generic compartment 1. mnxr170254 (EC 2.7.7.n1), encoded by selO;MSMEG_2445;MSMEI_2384.
- L-threonyl-[protein] + ATP ⇌ 3-O-(5'-adenylyl)-L-threonyl-[protein] + diphosphate in the generic compartment 1. mnxr170255 (EC 2.7.7.n1), encoded by selO;MSMEG_2445;MSMEI_2384.
- tRNA + an N-acyl-L-amino acid ⇌ N-acyl-L-alpha-aminoacyl-tRNA + H2O in the generic compartment 1. mnxr170284 (EC 3.1.1.29), encoded by pth;MSMEG_5432;MSMEI_5283.
- [phosphate](n+1) + GDP ⇌ [phosphate](n) + GTP in the generic compartment 1. mnxr170495, encoded by MSMEG_0891.
- octanoyl-CoA + (2R)-2-O-[alpha-D-glucopyranosyl-(1->6)-alpha-D-glucopyranosyl]-glycerate ⇌ CoA + (2R)-2-O-[6-O-octanoyl-alpha-D-glucopyranosyl-(1->6)-alpha-D-glucopyranosyl]-glycerate in the generic compartment 1. mnxr170807 (EC 2.3.1.273), encoded by octT;MSMEG_4578;MSMEI_4466.
- CMP + a 1,2-diacyl-sn-glycero-3-phospho-(1D-myo-inositol-3-phosphate) ⇌ a CDP-1,2-diacyl-sn-glycerol + 1D-myo-inositol 3-phosphate in the generic compartment 1. mnxr171515, encoded by pgsA;MSMEG_2933.
- CMP + 1,2-di-(9Z-octadecenoyl)-sn-glycero-3-phospho-(1D-myo-inositol-3-phosphate) + H(+) ⇌ 1D-myo-inositol 3-phosphate + 1,2-di-(9Z-octadecenoyl)-sn-glycero-3-cytidine-5'-diphosphate in the generic compartment 1. mnxr171627, encoded by pgsA;MSMEG_2933.
- CMP + 1,2-dihexadecanoyl-sn-glycero-3-phospho-(1D-myo-inositol-3-phosphate) + H(+) ⇌ 1,2-dihexadecanoyl-sn-glycero-3-CDP + 1D-myo-inositol 3-phosphate in the generic compartment 1. mnxr171628, encoded by pgsA;MSMEG_2933.
- (R)-N(6)-lipoyl-L-lysyl-[lipoyl-carrier protein] + a ribonucleoside + H2O ⇌ (R)-N(6)-dihydrolipoyl-L-lysyl-[lipoyl-carrier protein] + a hydroperoxide in the generic compartment 1. mnxr171844 (EC 1.11.1.28), encoded by MSMEG_4891;MSMEI_4766 or ahpD;MSMEG_4890;MSMEI_4765.
- citrate ⇌ D-threo-isocitrate in the generic compartment 1. mnxr191572 (EC 4.2.1.3), encoded by acnA;acn;MSMEG_3143;MSMEI_3062.
- decanoate + H(+) + ATP ⇌ decanoyl-AMP + diphosphate in the generic compartment 1. mnxr194342, encoded by fadD32;MSMEG_6393;MSMEI_6225.
- phospho-5'-(DNA) + (DNA)-3'-(deoxyribonucleoside 5'-phosphate)-(2,3-dehydro-2,3-deoxyribose 5'-phosphate) ⇌ (DNA)-(deoxyribonucleoside 5'-phosphate)-(deoxyribose 5'-phosphate)-(deoxyribonucleoside 5'-phosphate) in the generic compartment 1. mnxr194631 (EC 4.2.99.18), encoded by fpg;mutM;MSMEG_2419;MSMEI_2358.
- [protein]-peptidylproline (omega=0) ⇌ [protein]-peptidylproline (omega=180) in the generic compartment 1. reac80699395, encoded by tig;MSMEG_4674;MSMEI_4557.
- oxidized coenzyme F420-(gamma-Glu)(n) + D-glucose 6-phosphate ⇌ reduced coenzyme F420-(gamma-Glu)(n) + 6-phospho-D-glucono-1,5-lactone in the generic compartment 1. mnxr166494 (EC 1.1.98.2), encoded by fgd;fgd1;MSMEG_0777;MSMEI_0761.
- orotate + a quinol ⇌ (S)-dihydroorotate + a quinone in the generic compartment 1. mnxr166633 (EC 1.3.5.2), encoded by pyrD;MSMEG_4198;MSMEI_4100.
- (S)-malate + a quinone ⇌ oxaloacetate + a quinol in the generic compartment 1. mnxr168787 (EC 1.1.5.4), encoded by mqo;MSMEG_2613;MSMEI_2551.
- CDP + H(+) + alpha,alpha-trehalose 6-phosphate ⇌ D-glucose 6-phosphate + CDP-alpha-D-glucose in the generic compartment 1. mnxr170158, encoded by otsA;MSMEG_5892;MSMEI_5731.
- D-glucose 6-phosphate + TDP-alpha-D-glucose ⇌ H(+) + alpha,alpha-trehalose 6-phosphate + TDP in the generic compartment 1. mnxr170159, encoded by otsA;MSMEG_5892;MSMEI_5731.